iCZ870_CGXII (zhangxinyuya/ecCZ870): Polycyclic aromatic hydrocarbon degradation
Organism: an organism or community that the file does not name
3 reactions and 1 gene.
The model file names no subsystems; reactions are grouped by the subsystem or pathway that their identifiers have in BiGG, VMH, KEGG or MetaCyc, so a group may be only a fragment of its pathway.

1. benzene-1,4-dicarboxylate, NADH:oxygen oxidoreductase (1,2-hydroxylating), EC 1.14.12.15
   NADH + O2 + H+ + Terephthalate → NAD + Terephthalate-1,2-cis-dihydrodiol  (cytosol)
   Genes: CEY17_RS14490

2. 2-formylbenzoate:NAD+ oxidoreductase, EC 1.2.1.78
   H2O + NAD + o-Formylbenzoic acid → NADH + 2 H+ + Phthalate  (cytosol)

3. rxn03921, EC 1.2.1.-
   H2O + NAD + 1-Hydroxy-2-naphthaldehyde → NADH + 2 H+ + 1-Hydroxy-2-naphthoate  (cytosol)